Transport in an organism or community that the file does not name
Subsystem of 149 (SBRG/bigg_models), a genome-scale metabolic model of an organism or community that the file does not name. It holds 26 reactions and 14 genes.

1. Octadecenoate transport via proton symport (OCDCEAt2pp)
   H+ [periplasm] + octadecenoate (n-C18:1) [periplasm] → H+ [cytosol] + octadecenoate (n-C18:1) [cytosol]
   Genes: ECSP_3220

2. GLYBt6pp
   H+ [periplasm] + Glycine betaine [periplasm] ⇌ Glycine betaine [cytosol] + H+ [cytosol]
   Genes: ECSP_5210

3. Hexadecanoate transport via proton symport (HDCAt2pp)
   H+ [periplasm] + Hexadecanoate (n-C16:0) [periplasm] → H+ [cytosol] + Hexadecanoate (n-C16:0) [cytosol]
   Genes: ECSP_3218

4. 1-deoxy-d-xyluose transport (DXYLUDtex)
   1-deoxy-D-xylulose [extracellular] ⇌ 1-deoxy-D-xylulose [periplasm]
   Genes: ECSP_0275 or ompN or ECSP_3094

5. Chitobiose transport via PTS (CHITOBpts)
   Chitobiose [periplasm] + Phosphoenolpyruvate [cytosol] → Pyruvate [cytosol] + chitobiose-6-phosphate [cytosol]
   Genes: ECSP_2304 and ECSP_2306 and ECSP_2305 and ECSP_3363 and ECSP_3364 Closed in the default model.

6. Nicotinamide riboside transport (RNAMtpp)
   N-Ribosylnicotinamide [periplasm] → N-Ribosylnicotinamide [cytosol]
   Genes: ECSP_0803

7. Octadecanoate transport via proton symport (OCDCAt2pp)
   H+ [periplasm] + octadecanoate (n-C18:0) [periplasm] → octadecanoate (n-C18:0) [cytosol] + H+ [cytosol]
   Genes: ECSP_3220

8. L-gulonate transport (GULNLtex)
   L-gulonate [extracellular] ⇌ L-gulonate [periplasm]
   Genes: ECSP_0275 or ompN or ECSP_3094

9. Tetradecanoate transport via proton symport (TTDCAt2pp)
   H+ [periplasm] + tetradecanoate (n-C14:0) [periplasm] → tetradecanoate (n-C14:0) [cytosol] + H+ [cytosol]
   Genes: ECSP_3221

10. Dodecanoate transport via proton symport (DDCAt2pp)
   H+ [periplasm] + Dodecanoate (n-C12:0) [periplasm] → H+ [cytosol] + Dodecanoate (n-C12:0) [cytosol]
   Genes: ECSP_3221

11. Myo-inositol transport (INOSTtpp)
   H+ [periplasm] + myo-Inositol [periplasm] → myo-Inositol [cytosol] + H+ [cytosol]

12. INSTt2r
   myo-Inositol [extracellular] + H+ [extracellular] ⇌ H+ [cytosol] + myo-Inositol [cytosol]

13. Tricarballylate transport into periplasm (TCBt2ex)
   tricarballylate [extracellular] → tricarballylate [periplasm]

14. L-leucine transport in via sodium symport (LEUt4rpp)
   Sodium [periplasm] + L-Leucine [periplasm] ⇌ Sodium [cytosol] + L-Leucine [cytosol]
   Genes: ECSP_0465

15. 4-hydroxy-L-threonine transport (4HTHRtex)
   4-Hydroxy-L-threonine [extracellular] ⇌ 4-Hydroxy-L-threonine [periplasm]
   Genes: ECSP_0275 or ompN or ECSP_3094

16. Butyrate transport via proton symport, reversible (periplasm) (BUTt2rpp)
   H+ [periplasm] + Butyrate (n-C4:0) [periplasm] ⇌ Butyrate (n-C4:0) [cytosol] + H+ [cytosol]

17. 2-O-alpha-mannosyl-D-glycerate transport via PEP:Pyr PTS (periplasm) (MANGLYCptspp)
   2(alpha-D-Mannosyl)-D-glycerate [periplasm] + Phosphoenolpyruvate [cytosol] → Pyruvate [cytosol] + 2(alpha-D-Mannosyl-6-phosphate)-D-glycerate [cytosol]

18. L-idonate transport via proton symport, reversible (periplasm) (IDONt2rpp), EC 3.6.3
   H+ [periplasm] + L-Idonate [periplasm] ⇌ L-Idonate [cytosol] + H+ [cytosol]

19. 5-Dehydro-D-gluconate transport via proton symport, reversible (periplasm) (5DGLCNt2rpp)
   H+ [periplasm] + 5-Dehydro-D-gluconate [periplasm] ⇌ H+ [cytosol] + 5-Dehydro-D-gluconate [cytosol]

20. L-xylulose transport in via proton symport (periplasm) (XYLUt2pp)
   H+ [periplasm] + L-Xylulose [periplasm] → L-Xylulose [cytosol] + H+ [cytosol]

21. D-allose transport via ABC system (periplasm) (ALLabcpp)
   H2O [cytosol] + ATP [cytosol] + D-Allose [periplasm] → H+ [cytosol] + D-Allose [cytosol] + ADP [cytosol] + Phosphate [cytosol]

22. Xanthosine transport via proton symport (periplasm) (XTSNt2rpp)
   H+ [periplasm] + Xanthosine [periplasm] ⇌ Xanthosine [cytosol] + H+ [cytosol]

23. URIt2rpp
   H+ [periplasm] + Uridine [periplasm] ⇌ Uridine [cytosol] + H+ [cytosol]

24. S-methylmethionine permease (periplasm) (MMETt2pp)
   H+ [periplasm] + S-Methyl-L-methionine [periplasm] → H+ [cytosol] + S-Methyl-L-methionine [cytosol]

25. Acetoacetate transport via proton symport  (periplasm) (ACACt2pp)
   H+ [periplasm] + Acetoacetate [periplasm] ⇌ Acetoacetate [cytosol] + H+ [cytosol]

26. CYTDt2rpp
   H+ [periplasm] + Cytidine [periplasm] ⇌ H+ [cytosol] + Cytidine [cytosol]

Genes: ECSP_3220, ECSP_5210, ECSP_3218, ECSP_0275, ompN, ECSP_3094, ECSP_2304, ECSP_2306, ECSP_2305, ECSP_3363, ECSP_3364, ECSP_0803, ECSP_3221, ECSP_0465